GCA_900537995.1 (dienerlab/2026_strain_course): tRNA charging
Organism: an organism or community that the file does not name
21 reactions and 23 genes.

1. L-Tyrosine:tRNA(Tyr) ligase (AMP-forming), EC 6.1.1.1
   ATP + L-Tyrosine + tRNA(Tyr) ⇌ PPi + H+ + AMP + L-Tyrosyl-tRNA(Tyr)  (cytosol)
   Genes: LR027880_1_44
   KEGG R02918; MetaNetX MNXR105001

2. L-Alanine:tRNA(Ala) ligase (AMP-forming), EC 6.1.1.7
   ATP + L-Alanine + tRNA(Ala) ⇌ PPi + H+ + AMP + L-Alanyl-tRNA  (cytosol)
   Genes: LR027880_1_1566
   KEGG R03038; MetaNetX MNXR107903

3. L-Arginine:tRNA(Arg) ligase (AMP-forming), EC 6.1.1.19
   ATP + L-Arginine + tRNA(Arg) ⇌ PPi + H+ + AMP + L-Arginyl-tRNA  (cytosol)
   Genes: LR027880_1_1654
   KEGG R03646; MetaNetX MNXR95950

4. L-Aspartate:tRNAAsn ligase (AMP-forming), EC 6.1.1.23, 6.1.1.12
   ATP + L-Aspartate + tRNA(Asn) → PPi + H+ + AMP + Asp-tRNA(Asn)  (cytosol)
   Genes: LR027880_1_1338 or LR027880_1_3101
   KEGG R03647; MetaNetX MNXR96102

5. L-Asparagine:tRNA(Asn) ligase (AMP-forming), EC 6.1.1.22
   ATP + L-Asparagine + tRNA(Asn) ⇌ PPi + H+ + AMP + Asn-tRNA(Asn)  (cytosol)
   Genes: LR027880_1_1338 or LR027880_1_877
   KEGG R03648; MetaNetX MNXR96064

6. L-Cysteine:tRNA(Cys) ligase (AMP-forming), EC 6.1.1.16
   ATP + L-Cysteine + tRNA(Cys) ⇌ PPi + H+ + AMP + L-Cysteinyl-tRNA(Cys)  (cytosol)
   Genes: LR027880_1_3063
   KEGG R03650; MetaNetX MNXR97018

7. L-Glutamine:tRNA(Gln) ligase (AMP-forming), EC 6.1.1.18
   ATP + L-Glutamine + tRNA(Gln) ⇌ PPi + H+ + AMP + Gln-tRNA(Gln)  (cytosol)
   Genes: LR027880_1_2787
   KEGG R03652; MetaNetX MNXR100257

8. Glycine:tRNA(Gly) ligase (AMP-forming), EC 6.1.1.14
   ATP + Glycine + tRNA(Gly) → PPi + H+ + AMP + Glycyl-tRNA(Gly)  (cytosol)
   Genes: LR027880_1_2860
   KEGG R03654; MetaNetX MNXR100365

9. L-Histidine:tRNA(His) ligase (AMP-forming), EC 6.1.1.21
   ATP + L-Histidine + tRNA(His) ⇌ PPi + H+ + AMP + L-Histidyl-tRNA(His)  (cytosol)
   Genes: LR027880_1_3102
   KEGG R03655; MetaNetX MNXR100643

10. L-Isoleucine:tRNA(Ile) ligase (AMP-forming), EC 6.1.1.5
   ATP + L-Isoleucine + tRNA(Ile) → PPi + H+ + AMP + L-Isoleucyl-tRNA(Ile)  (cytosol)
   Genes: LR027880_1_822 or LR027880_1_862
   KEGG R03656; MetaNetX MNXR100820

11. L-Leucine:tRNA(Leu) ligase (AMP-forming), EC 6.1.1.4
   ATP + L-Leucine + tRNA(Leu) ⇌ PPi + H+ + AMP + L-Leucyl-tRNA  (cytosol)
   Genes: LR027880_1_1766 or LR027880_1_822
   KEGG R03657; MetaNetX MNXR101053

12. L-Methionine:tRNAMet ligase (AMP-forming), EC 6.1.1.10
   ATP + L-Methionine + tRNA(Met) ⇌ PPi + H+ + AMP + L-Methionyl-tRNA  (cytosol)
   Genes: LR027880_1_113
   KEGG R03659; MetaNetX MNXR101488

13. L-Phenylalanine:tRNA(Ala) ligase (AMP-forming), EC 6.1.1.20
   ATP + L-Phenylalanine + tRNA(Phe) ⇌ PPi + H+ + AMP + L-Phenylalanyl-tRNA(Phe)  (cytosol)
   Genes: LR027880_1_2035 and LR027880_1_2036
   KEGG R03660; MetaNetX MNXR102634

14. L-Proline:tRNA(Pro) ligase (AMP-forming), EC 6.1.1.15
   ATP + L-Proline + tRNA(Pro) ⇌ PPi + 2 H+ + AMP + L-Prolyl-tRNA(Pro)  (cytosol)
   Genes: LR027880_1_2362 or LR027880_1_3393
   KEGG R03661; MetaNetX MNXR103208

15. L-Serine:tRNA(Ser) ligase (AMP-forming), EC 6.1.1.11
   ATP + L-Serine + tRNA(Ser) ⇌ PPi + 2 H+ + AMP + L-Seryl-tRNA(Ser)  (cytosol)
   Genes: LR027880_1_1009
   KEGG R03662; MetaNetX MNXR104350

16. L-Threonine:tRNA(Thr) ligase (AMP-forming), EC 6.1.1.3
   ATP + L-Threonine + tRNA(Thr) ⇌ PPi + 2 H+ + AMP + L-Threonyl-tRNA(Thr)  (cytosol)
   Genes: LR027880_1_3837
   KEGG R03663; MetaNetX MNXR104848

17. L-Tryptophan -tRNA(Trp) ligase (AMP-forming), EC 6.1.1.2
   ATP + L-Tryptophan + tRNA(Trp) → PPi + H+ + AMP + L-Tryptophanyl-tRNA(Trp)  (cytosol)
   Genes: LR027880_1_2983
   KEGG R03664; MetaNetX MNXR104948

18. L-Valine:tRNAVal ligase (AMP-forming), EC 6.1.1.9
   ATP + L-Valine + tRNA(Val) ⇌ PPi + H+ + AMP + L-Valyl-tRNA(Val)  (cytosol)
   Genes: LR027880_1_822 or LR027880_1_862
   KEGG R03665; MetaNetX MNXR105186

19. L-Aspartate:tRNA(Asp) ligase (AMP-forming), EC 6.1.1.23, 6.1.1.12
   ATP + L-Aspartate + tRNA(Asp) ⇌ PPi + H+ + AMP + L-Aspartyl-tRNA(Asp)  (cytosol)
   Genes: LR027880_1_1338 or LR027880_1_3101
   KEGG R05577; MetaNetX MNXR96101

20. L-Glutamate:tRNA(Glu) ligase (AMP-forming), EC 6.1.1.17
   ATP + L-Glutamate + tRNA-Glu → PPi + H+ + AMP + L-Glutamyl-tRNA-Glu  (cytosol)
   Genes: LR027880_1_2183
   KEGG R05578; MetaNetX MNXR100295

21. Lysyl-tRNA synthetase, EC 6.1.1.6
   ATP + L-Lysine + tRNA(Lys) ⇌ PPi + H+ + AMP + L-Lysine-tRNA (Lys)  (cytosol)
   Genes: LR027880_1_3775
   KEGG R03658; MetaNetX MNXR101264